A KEGG organism pathway
Organism: Ferroplasma acidiphilum (Prokaryotes > Archaea > Thermoplasmatota > Ferroplasma)
Genes are placed on KEGG's reference pathway by orthology. The organism may not use every step.

Reaction sequence 1
Step 1: UMP <=> UDP. ATP + UMP <=> ADP + UDP (R00158, EC 2.7.4.22). Catalysed by uridylate kinase: FAD_1802.
Step 2: UDP <=> UTP. ATP + UDP <=> ADP + UTP (R00156, EC 2.7.4.6). Catalysed by nucleoside-diphosphate kinase: FAD_0592.
Step 3: UTP => CTP. ATP + UTP + Ammonia <=> ADP + Orthophosphate + CTP (R00571, EC 6.3.4.2). Catalysed by CTP synthase: FAD_1721. Alternatively: ATP + UTP + L-Glutamine + H2O <=> ADP + Orthophosphate + CTP + L-Glutamate (R00573, EC 6.3.4.2). Catalysed by CTP synthase: FAD_1721.
Step 4: CTP <=> CDP. ATP + CDP <=> ADP + CTP (R00570, EC 2.7.4.6). Catalysed by nucleoside-diphosphate kinase: FAD_0592.

Reaction sequence 2
Step 1: IMP => N6-(1,2-Dicarboxyethyl)-AMP. GTP + IMP + L-Aspartate <=> GDP + Orthophosphate + N6-(1,2-Dicarboxyethyl)-AMP (R01135, EC 6.3.4.4). Catalysed by adenylosuccinate synthase: FAD_1582.
Step 2: N6-(1,2-Dicarboxyethyl)-AMP => AMP. N6-(1,2-Dicarboxyethyl)-AMP <=> Fumarate + AMP (R01083, EC 4.3.2.2). Catalysed by adenylosuccinate lyase: FAD_1438.
Step 3: AMP <=> ADP. ATP + AMP <=> 2 ADP (R00127, EC 2.7.4.3). Catalysed by adenylate kinase: FAD_0183; adenylate kinase: FAD_0571.
Step 4: ADP <=> ATP. ATP + NDP <=> ADP + Nucleoside triphosphate (R00331, EC 2.7.4.6). Catalysed by nucleoside-diphosphate kinase: FAD_0592.

Reaction sequence 3
Step 1: ADP => dADP. dADP + Thioredoxin disulfide + H2O <=> Thioredoxin + ADP (R02017, EC 1.17.4.1). Catalysed by ribonucleoside-diphosphate reductase alpha chain: nrdA (FAD_1541).
Step 2: dADP <=> dATP. ATP + dADP <=> ADP + dATP (R01137, EC 2.7.4.6). Catalysed by nucleoside-diphosphate kinase: FAD_0592.
Step 3: New starting compound: GDP => dGDP. dGDP + Thioredoxin disulfide + H2O <=> GDP + Thioredoxin (R02019, EC 1.17.4.1). Catalysed by ribonucleoside-diphosphate reductase alpha chain: nrdA.
Step 4: dGDP <=> dGTP. ATP + dGDP <=> ADP + dGTP (R01857, EC 2.7.4.6). Catalysed by nucleoside-diphosphate kinase: FAD_0592.
Step 5: New starting compound: CDP => dCDP. dCDP + Thioredoxin disulfide + H2O <=> Thioredoxin + CDP (R02024, EC 1.17.4.1). Catalysed by ribonucleoside-diphosphate reductase alpha chain: nrdA.
Step 6: dCDP <=> dCTP. ATP + dCDP <=> ADP + dCTP (R02326, EC 2.7.4.6). Catalysed by nucleoside-diphosphate kinase: FAD_0592.
Step 7: New starting compound: UDP <=> dUDP. dUDP + Thioredoxin disulfide + H2O <=> Thioredoxin + UDP (R02018, EC 1.17.4.1). Catalysed by ribonucleoside-diphosphate reductase alpha chain: nrdA.
Step 8: dUDP <=> dUTP. ATP + dUDP <=> ADP + dUTP (R02331, EC 2.7.4.6). Catalysed by nucleoside-diphosphate kinase: FAD_0592.

Reaction sequence 4 (genes listed for only part of it)
Step 1: IMP => Xanthosine 5'-phosphate. IMP + NAD+ + H2O <=> Xanthosine 5'-phosphate + NADH + H+ (R01130, EC 1.1.1.205). Catalysed by IMP dehydrogenase: FAD_1784.
Step 2: Xanthosine 5'-phosphate => GMP. ATP + Xanthosine 5'-phosphate + Ammonia <=> AMP + Diphosphate + GMP (R01230, EC 6.3.5.2). Catalysed by GMP synthase (glutamine-hydrolysing): FAD_0422, FAD_1773. Alternatively: ATP + Xanthosine 5'-phosphate + L-Glutamine + H2O <=> AMP + Diphosphate + GMP + L-Glutamate (R01231, EC 6.3.5.2). Catalysed by GMP synthase (glutamine-hydrolysing): FAD_0422, FAD_1773.
Step 3: GMP <=> GDP. Reaction R00332. No gene is listed for this step.
Step 4: GDP <=> GTP. ATP + GDP <=> ADP + GTP (R00330, EC 2.7.4.6). Catalysed by nucleoside-diphosphate kinase: FAD_0592.

Further reactions
* dTMP => dTDP. ATP + dTMP <=> ADP + dTDP (R02094, EC 2.7.4.9). Catalysed by dTMP kinase: FAD_0020.
* dTDP <=> dTTP. ATP + dTDP <=> ADP + dTTP (R02093, EC 2.7.4.6). Catalysed by nucleoside-diphosphate kinase: FAD_0592.
* IMP => Inosine. IMP + H2O <=> Inosine + Orthophosphate (R01126, EC 3.1.3.5). Catalysed by 5'/3'-nucleotidase: FAD_1140.
* AMP => Adenosine. AMP + H2O <=> Adenosine + Orthophosphate (R00183, EC 3.1.3.5). Catalysed by 5'/3'-nucleotidase: FAD_1140.
* GMP => Guanosine. GMP + H2O <=> Guanosine + Orthophosphate (R01227, EC 3.1.3.5). Catalysed by 5'/3'-nucleotidase: FAD_1140.
* dGMP => Deoxyguanosine. dGMP + H2O <=> Deoxyguanosine + Orthophosphate (R01968, EC 3.1.3.5). Catalysed by 5'/3'-nucleotidase: FAD_1140.
* UMP => Uridine. UMP + H2O <=> Uridine + Orthophosphate (R00963, EC 3.1.3.5). Catalysed by 5'/3'-nucleotidase: FAD_1140.
* CMP => Cytidine. CMP + H2O <=> Cytidine + Orthophosphate (R00511, EC 3.1.3.5). Catalysed by 5'/3'-nucleotidase: FAD_1140.
* Cytidine => CMP. ATP + Cytidine <=> ADP + CMP (R00513, EC 2.7.1.213). Catalysed by nucleoside kinase: FAD_0353.
* CMP <=> CDP. ATP + CMP <=> ADP + CDP (R00512, EC 2.7.4.25). Catalysed by CMP/dCMP kinase: FAD_0185.
* dCMP => dUMP. dCMP + H2O <=> dUMP + Ammonia (R01663, EC 3.5.4.12). Catalysed by dCMP deaminase: FAD_1635.
* dUMP => dUDP. ATP + dUMP <=> ADP + dUDP (R02098, EC 2.7.4.9). Catalysed by dTMP kinase: FAD_0020.
* dUMP => Deoxyuridine. dUMP + H2O <=> Deoxyuridine + Orthophosphate (R02102, EC 3.1.3.5). Catalysed by 5'/3'-nucleotidase: FAD_1140.
* Deoxyuridine => dUMP. ATP + Deoxyuridine <=> ADP + dUMP (R02099, EC 2.7.1.21). Catalysed by thymidine kinase: FAD_0066.
* dCMP => Deoxycytidine. dCMP + H2O <=> Deoxycytidine + Orthophosphate (R01664, EC 3.1.3.5). Catalysed by 5'/3'-nucleotidase: FAD_1140.
* dCMP <=> dCDP. ATP + dCMP <=> ADP + dCDP (R01665, EC 2.7.4.25). Catalysed by CMP/dCMP kinase: FAD_0185.
* dCTP => dUTP. dCTP + H2O <=> dUTP + Ammonia (R02325, EC 3.5.4.13). Catalysed by dCTP deaminase: FAD_0469.
* dTMP => Thymidine. dTMP + H2O <=> Thymidine + Orthophosphate (R01569, EC 3.1.3.5). Catalysed by 5'/3'-nucleotidase: FAD_1140.
* Thymidine => dTMP. ATP + Thymidine <=> ADP + dTMP (R01567, EC 2.7.1.21). Catalysed by thymidine kinase: FAD_0066.
* Inosine <=> IMP. ATP + Inosine <=> ADP + IMP (R01131, EC 2.7.1.73). Catalysed by nucleoside kinase: FAD_0353.
* Xanthosine 5'-phosphate => Xanthosine. Xanthosine 5'-phosphate + H2O <=> Xanthosine + Orthophosphate (R02719, EC 3.1.3.5). Catalysed by 5'/3'-nucleotidase: FAD_1140.
* ATP => ADP. ATP + H2O <=> ADP + Orthophosphate (R00086, EC 3.6.1.15). Catalysed by nucleoside-triphosphatase: FAD_1425.
* Guanosine <=> GMP. ATP + Guanosine <=> ADP + GMP (R01228, EC 2.7.1.73). Catalysed by nucleoside kinase: FAD_0353.
* XTP => Xanthosine 5'-phosphate. XTP + H2O <=> Xanthosine 5'-phosphate + Diphosphate (R02720, EC 3.6.1.66). Catalysed by XTP/dITP diphosphohydrolase: FAD_0135.
* dIDP <=> dITP. ATP + dIDP <=> ADP + dITP (R03530, EC 2.7.4.6). Catalysed by nucleoside-diphosphate kinase: FAD_0592.
* dITP => 2'-Deoxyinosine 5'-phosphate. dITP + H2O <=> 2'-Deoxyinosine 5'-phosphate + Diphosphate (R03531, EC 3.6.1.66). Catalysed by XTP/dITP diphosphohydrolase: FAD_0135.
* 2'-Deoxyinosine 5'-phosphate => Deoxyinosine. 2'-Deoxyinosine 5'-phosphate + H2O <=> Deoxyinosine + Orthophosphate (R12958, EC 3.1.3.5). Catalysed by 5'/3'-nucleotidase: FAD_1140.
* XTP => XDP. XTP + H2O <=> XDP + Orthophosphate (R12589, EC 3.6.1.73). Catalysed by inosine/xanthosine triphosphatase: FAD_1778.
* ITP => IDP. ITP + H2O <=> IDP + Orthophosphate (R00719, EC 3.6.1.73). Catalysed by inosine/xanthosine triphosphatase: FAD_1778.
* IDP <=> ITP. ATP + IDP <=> ADP + ITP (R00722, EC 2.7.4.6). Catalysed by nucleoside-diphosphate kinase: FAD_0592.
* dAMP <=> dADP. ATP + dAMP <=> ADP + dADP (R01547, EC 2.7.4.3). Catalysed by adenylate kinase: FAD_0183; adenylate kinase: FAD_0571.
* dAMP => Deoxyadenosine. dAMP + H2O <=> Deoxyadenosine + Orthophosphate (R02088, EC 3.1.3.5). Catalysed by 5'/3'-nucleotidase: FAD_1140.

This pathway is Nucleotide metabolism - Ferroplasma acidiphilum.
KEGG pathway fai01232
Class: Pathway map

Modules complete in this genome
* Adenine ribonucleotide biosynthesis, IMP => ADP,ATP (M00049)
* Pyrimidine ribonucleotide biosynthesis, UMP => UDP/UTP,CDP/CTP (M00052)
